AGORA2 Lactobacillus rhamnosus Lc 705: Sphingolipid metabolism
Organism: Lactobacillus rhamnosus Lc 705
5 reactions and 6 genes.
Reactions are grouped by the subsystem they have in other AGORA2 strains.

- N-Acetyl-D-galactosaminyl-1,4-beta-N-acetylneuraminyl-2,3-alpha-D- galactosyl-1,4-beta-D-glucosylceramide + Water <=> N-acetylneuraminate + GA2 in the cytoplasm. N-Acetyl-D-galactosaminyl-(N-acetylneuraminyl)-D-galactosyl-D-glucosylceramide Hydrolase, encoded by LC705_RS03105 or LC705_RS00420.
- beta-D-Galactosyl-1,4-beta-D-glucosylceramide + N-acetylneuraminate <=> alpha-N-acetylneuraminosyl-(2->3)-beta-D-galactosyl-(1->4)-beta-D-glucosylceramide(1-) + Water in the cytoplasm. (N-Acetylneuraminyl)-D-galactosyl-D-glucosylceramide hydrolase, encoded by LC705_RS03105 or LC705_RS00420.
- beta-D-Galactosyl-1,4-beta-D-glucosylceramide + Water <=> D-Galactose + D-glucosyl-N-acylsphingosine in the cytoplasm. beta-D-Galactosyl-1,4-beta-D-glucosylceramide galactohydrolase, encoded by LC705_RS01540 or WP_012807385.1 or WP_004559688.1 or EL173_RS01675 [WP_014571082.1].
- beta-D-Galactosyl-1,4-beta-D-glucosylceramide + Water <=> beta D-Galactose + D-glucosyl-N-acylsphingosine in the cytoplasm. beta-D-Galactosyl-1,4-beta-D-glucosylceramide galactohydrolase, encoded by WP_012807385.1 or LC705_RS01540 or EL173_RS01675 [WP_014571082.1] or WP_004559688.1.
- N-acetylneuraminosyl-D-galactosyl-N-acetyl-D-galactosaminyl-(N-acetylneuraminosyl)-D-galactosyl-D-glucosylceramide dianion + Water => N-acetylneuraminate + ganglioside GM1 in the cytoplasm. Sialidase, Cytosol (Neu2), encoded by LC705_RS00420 or LC705_RS03105.

Genes: LC705_RS03105, LC705_RS00420, LC705_RS01540, WP_012807385.1, WP_004559688.1, EL173_RS01675